filtered-Reactions.tbl (DriesClose/Validation-PaRMMoSaHN): guanine and guanosine salvage II
Organism: an organism or community that the file does not name
7 reactions and 3 genes.

1. AMP:diphosphate phospho-D-ribosyltransferase, EC 2.4.2.8
   PRPP + Adenine => PPi + H+ + AMP  (cytosol)
   Genes: EGBHEG_21595 or EGBHEG_22605

2. IMP:diphosphate phospho-D-ribosyltransferase, EC 2.4.2.8
   PRPP + HYXN => PPi + H+ + IMP  (cytosol)
   Genes: EGBHEG_22605

3. GMP:diphosphate 5-phospho-alpha-D-ribosyltransferase, EC 2.4.2.22
   PRPP + Guanine => PPi + H+ + GMP  (cytosol)
   Genes: EGBHEG_03315 or EGBHEG_21595 or EGBHEG_22605

4. XMP:pyrophosphate phosphoribosyltransferase, EC 2.4.2.22
   PRPP + XAN => PPi + H+ + XMP  (cytosol)
   Genes: EGBHEG_03315 or EGBHEG_22605

5. 6-thioinosine 5'-monophosphate:diphosphate phospho-D-ribosyltransferase, EC 2.4.2.8
   PRPP + Mercaptopurine <=> PPi + 6-Thioinosine 5'-monophosphate  (cytosol)
   Genes: EGBHEG_22605

6. 6-methylthiopurine 5'-monophosphate ribonucleotide:diphosphate phospho-D-ribosyltransferase, EC 2.4.2.8
   PRPP + 6-Methylmercaptopurine => PPi + 6-Methylthioinosine-5'-monophosphate  (cytosol)
   Genes: EGBHEG_22605

7. 6-thioguanosine monophosphate:diphosphate phospho-D-ribosyltransferase, EC 2.4.2.8
   PRPP + Thioguanine <=> PPi + 6-Thioguanosine monophosphate  (cytosol)
   Genes: EGBHEG_22605